Gut microbiome atlas model msp_1863: Drug metabolism - other enzymes
Organism: [Escherichia coli] CIM:MAG 560 (metagenomic species pangenome msp_1863)
7 reactions.
The model file names no subsystems; reactions are grouped by the subsystem or pathway that their identifiers have in BiGG, VMH, KEGG or MetaCyc, so a group may be only a fragment of its pathway.

- PRPP + 5-FU → PPi + 5-Fluorouridine monophosphate in the cytosol. 5-fluorouridine monophosphate:diphosphate (EC 2.4.2.10), no gene assigned.
- PRPP + Mercaptopurine ⇌ PPi + 6-Thioinosine 5'-monophosphate in the cytosol. 6-thioinosine 5'-monophosphate:diphosphate (EC 2.4.2.8), no gene assigned.
- H2O + NAD + 6-Thioinosine 5'-monophosphate ⇌ NADH + H+ + 6-Thioxanthine 5'-monophosphate in the cytosol. 6-thioinosine 5'-monophosphate:NAD+ oxidoreductase (EC 1.1.1.205), no gene assigned.
- PRPP + 6-Methylmercaptopurine → PPi + 6-Methylthioinosine-5'-monophosphate in the cytosol. 6-methylthiopurine 5'-monophosphate ribonucleotide:diphosphate (EC 2.4.2.8), no gene assigned.
- PRPP + Thioguanine ⇌ PPi + 6-Thioguanosine monophosphate in the cytosol. 6-thioguanosine monophosphate:diphosphate (EC 2.4.2.8), no gene assigned.
- PPi + AMP + L-Glutamate + H+ + 6-Thioguanosine monophosphate → H2O + ATP + L-Glutamine + 6-Thioxanthine 5'-monophosphate in the cytosol. 6-thioxanthine 5'-monophosphate:L-glutamine amido-ligase (EC 6.3.5.2), no gene assigned.
- H2O + SN-38G → Glucuronate + SN-38 in the cytosol. SN38 glucuronide glucuronosohydrolase (EC 3.2.1.31), no gene assigned.